Cardiolipin Biosynthesis CL(20:2(11Z,14Z)/14:0/16:1(9Z)/14:0) (SMP0671432)

Organism: Rattus norvegicus
Category: Metabolite Pathway / Metabolic
Propagated by homology from SMP0228860

Summary:
Cardiolipin (CL) is an important component of the inner mitochondrial membrane where it constitutes about 20% of the total lipid composition. It is essential for the optimal function of numerous enzymes that are involved in mitochondrial energy metabolism (Wikipedia). Cardiolipin biosynthesis occurs mainly in the mitochondria, but there also exists an alternative synthesis route for CDP-diacylglycerol that takes place in the endoplasmic reticulum. This second route may supplement this pathway. All membrane-localized enzymes are coloured dark green in the image. First, dihydroxyacetone phosphate (or glycerone phosphate) from glycolysis is used by the cytosolic enzyme glycerol-3-phosphate dehydrogenase [NAD(+)] to synthesize sn-glycerol 3-phosphate. Second, the mitochondrial outer membrane enzyme glycerol-3-phosphate acyltransferase esterifies an acyl-group to the sn-1 position of sn-glycerol 3-phosphate to form 1-acyl-sn-glycerol 3-phosphate (lysophosphatidic acid or LPA). Third, the enzyme 1-acyl-sn-glycerol-3-phosphate acyltransferase converts LPA into phosphatidic acid (PA or 1,2-diacyl-sn-glycerol 3-phosphate) by esterifying an acyl-group to the sn-2 position of the glycerol backbone. PA is then transferred to the inner mitochondrial membrane to continue cardiolipin synthesis. Fourth, magnesium-dependent phosphatidate cytidylyltransferase catalyzes the conversion of PA into CDP-diacylglycerol. Fifth, CDP-diacylglycerol--glycerol-3-phosphate 3-phosphatidyltransferase synthesizes phosphatidylglycerophosphate (PGP). Sixth, phosphatidylglycerophosphatase and protein-tyrosine phosphatase dephosphorylates PGP to form phosphatidylglycerol (PG). Last, cardiolipin synthase catalyzes the synthesis of cardiolipin by transferring a phosphatidyl group from a second CDP-diacylglycerol to PG. It requires a divalent metal cation cofactor.

References:
PMID 15057822, PMID 22673903, PMID 15489334, PMID 15632090